One subsystem of 1316410.3 (emmamglass/PATHGENN), a genome-scale metabolic model of Streptococcus sp. HSISS1: 12 reactions and 13 genes.
The model file names no subsystems; reactions are grouped by the subsystem or pathway that their identifiers have in BiGG, VMH, KEGG or MetaCyc, so a group may be only a fragment of its pathway.
Gene identifiers with a prefix, such as stc:str1127, appear to be sequence matches in KEGG and can belong to other species.

- N-Succinyl-L-2,6-diaminopimelate + H2O <=> LL-2,6-Diaminopimelate + Succinate in the cytosol. N-Succinyl-LL-2,6-diaminoheptanedioate amidohydrolase (EC 3.5.1.18), encoded by stc:str1127 or strs:SSAL8618_01700.
- N-acetyl-LL-2,6-diaminopimelate + H2O <=> LL-2,6-Diaminopimelate + Acetate in the cytosol. N6-Acetyl-LL-2,6-diaminoheptanedioate amidohydrolase (EC 3.5.1.47), encoded by stj:SALIVA_1906.
- LL-2,6-Diaminopimelate <=> meso-2,6-Diaminopimelate in the cytosol. LL-2,6-Diaminoheptanedioate 2-epimerase (EC 5.1.1.7), no gene assigned.
- meso-2,6-Diaminopimelate + H+ => L-Lysine + CO2 in the cytosol. DAP-decarboxylase (EC 4.1.1.20), encoded by ssah:HSISS4_00200.
- ATP + meso-2,6-Diaminopimelate + UDP-N-acetylmuramoyl-L-alanyl-D-glutamate => UDP-N-acetylmuramoyl-L-alanyl-D-gamma-glutamyl-meso-2-6-diaminopimelate + ADP + Phosphate + H+ in the cytosol. Udp-N-Acetylmuramoyl-L-Alanyl-D-Glutamate:(L)-Meso-2,6-Diaminoheptanedioate Gamma-Ligase (Adp-Forming) (EC 6.3.2.13), no gene assigned.
- Ala-Ala + UDP-N-acetylmuramoyl-L-alanyl-D-gamma-glutamyl-meso-2-6-diaminopimelate + ATP <=> UDP-N-acetylmuramoyl-L-alanyl-D-glutamyl-6-carboxy-L-lysyl-D-alanyl- D-alanine + ADP + Phosphate + H+ in the cytosol. UDP-N-acetylmuramoyl-L-alanyl-D-glutamyl-meso-2,6-diaminopimeloyl-D-alanyl-D-alanine synthetase (EC 6.3.2.10, 6.3.2.15), encoded by slac:SKTS_14590 or ssah:HSISS4_01480 or halk:CUU95_12670.
- N-acetyl-LL-2,6-diaminopimelate + 2-Oxoglutarate <=> L-2-Acetamido-6-oxopimelate + L-Glutamate in the cytosol. Acetyl-L,L-diaminopimelate aminotransferase (EC 2.6.1.-), encoded by ssah:HSISS4_00018.
- L-2-Aminoadipate + 2-Oxoglutarate <=> 2-Oxoadipate + L-Glutamate in the cytosol. 2-Aminoadipic Aminotransferase (EC 2.6.1.39), encoded by eac:EAL2_c09840 or has:Halsa_2304.
- 2-Oxoglutarate + N-Succinyl-L-2,6-diaminopimelate <=> L-Glutamate + N-Succinyl-L-2-amino-6-oxopimelate in the cytosol. N-Succinyl-L-2,6-Diaminoheptanedioate:2-Oxoglutarate Amino-Transferase (EC 2.6.1.17), encoded by ssah:HSISS4_00387.
- H2O + Succinyl-CoA + tetrahydrodipicolinate <=> N-Succinyl-L-2-amino-6-oxopimelate + CoA in the cytosol. Succinyl-Coa:2,3,4,5-Tetrahydropyridine-2,6-Dicarboxylate N-Succinyltransferase (EC 2.3.1.117), encoded by stj:SALIVA_1907.
- tetrahydrodipicolinate + NAD <=> Dihydrodipicolinate + NADH + H+ in the cytosol. (S)-2,3,4,5-tetrahydropyridine-2,6-dicarboxylate:NAD(P)+ oxidoreductase (EC 1.3.1.26), encoded by ssah:HSISS4_00338.
- NADP + tetrahydrodipicolinate <=> NADPH + H+ + Dihydrodipicolinate in the cytosol. (S)-2,3,4,5-tetrahydropyridine-2,6-dicarboxylate:NAD(P)+ oxidoreductase (EC 1.3.1.26), encoded by ssah:HSISS4_00338.

Subsystem: Lysine biosynthesis